Pathway: Degradation of aromatic compounds - Pelagerythrobacter marinus
KEGG pathway pmas01220
Organism: Pelagerythrobacter marinus (Prokaryotes > Bacteria > Alphaproteobacteria > Pelagerythrobacter)
Derived from the reference map by orthology, which does not show that the pathway is active here.
Only part of this genome's gene assignments is listed here.
Class: Pathway map

Catechol meta-cleavage, catechol => acetyl-CoA / 4-methylcatechol => propanoyl-CoA (module M00569, partly present)
(1) Catechol => 2-Hydroxymuconate semialdehyde. Reaction R00816.
(2) 2-Hydroxymuconate semialdehyde => 2-Hydroxymuconate. Reaction R02762.
(3) 2-Hydroxymuconate => gamma-Oxalocrotonate. Reaction R03966.
(4) gamma-Oxalocrotonate => 2-Hydroxy-2,4-pentadienoate. Reaction R02602.
Alternative to steps 2-4: 2-Hydroxymuconate semialdehyde => 2-Hydroxy-2,4-pentadienoate. 2-Hydroxy-2,4-pentadienoate + Formate <=> 2-Hydroxymuconate semialdehyde + H2O (R02604, EC 3.7.1.9). Catalysed by 2-hydroxymuconate-semialdehyde hydrolase: NCF86_10580.
(5) 2-Hydroxy-2,4-pentadienoate => 4-Hydroxy-2-oxopentanoate. 2-Hydroxy-2,4-pentadienoate + H2O <=> 4-Hydroxy-2-oxopentanoate (R02601, EC 4.2.1.80). Catalysed by 2-keto-4-pentenoate hydratase: NCF86_14110; 2-oxopent-4-enoate/cis-2-oxohex-4-enoate hydratase: NCF86_10595.
(6) 4-Hydroxy-2-oxopentanoate => Pyruvate + Acetaldehyde. Acetaldehyde + Pyruvate <=> 4-Hydroxy-2-oxopentanoate (R00750, EC 4.1.3.39). Catalysed by 4-hydroxy-2-oxovalerate/4-hydroxy-2-oxohexanoate aldolase: dmpG (NCF86_10605).
(7) Acetaldehyde => Acetyl-CoA. Acetaldehyde + CoA + NAD+ <=> Acetyl-CoA + NADH + H+ (R00228, EC 1.2.1.10). Catalysed by acetaldehyde/propanal dehydrogenase: NCF86_10600.
(8) New starting compound: 4-Methylcatechol => 2-Hydroxy-5-methyl-cis,cis-muconic semialdehyde. Reaction R05295.
(9) 2-Hydroxy-5-methyl-cis,cis-muconic semialdehyde => 2-Hydroxy-5-methyl-cis,cis-muconate. Reaction R05353.
(10) 2-Hydroxy-5-methyl-cis,cis-muconate => 2-Oxo-5-methyl-cis-muconate. Reaction R05389.
(11) 2-Oxo-5-methyl-cis-muconate => 2-Hydroxy-cis-hex-2,4-dienoate. Reaction R05374.
Alternative to steps 9-11: 2-Hydroxy-5-methyl-cis,cis-muconic semialdehyde => 2-Hydroxy-cis-hex-2,4-dienoate. 2-Hydroxy-5-methyl-cis,cis-muconic semialdehyde + H2O <=> Formate + 2-Hydroxy-cis-hex-2,4-dienoate (R05865, EC 3.7.1.9). Catalysed by 2-hydroxymuconate-semialdehyde hydrolase: NCF86_10580.
(12) 2-Hydroxy-cis-hex-2,4-dienoate => 4-Hydroxy-2-oxohexanoic acid. 2-Hydroxy-cis-hex-2,4-dienoate + H2O <=> 4-Hydroxy-2-oxohexanoic acid (R05864, EC 4.2.1.132). Catalysed by 2-oxopent-4-enoate/cis-2-oxohex-4-enoate hydratase: NCF86_10595.
(13) 4-Hydroxy-2-oxohexanoic acid => Pyruvate + Propanal. Propanal + Pyruvate <=> 4-Hydroxy-2-oxohexanoic acid (R05298, EC 4.1.3.43). Catalysed by 4-hydroxy-2-oxovalerate/4-hydroxy-2-oxohexanoate aldolase: dmpG.
(14) Propanal => Propanoyl-CoA. Propanal + NAD+ + CoA <=> Propanoyl-CoA + NADH + H+ (R09097, EC 1.2.1.87). Catalysed by acetaldehyde/propanal dehydrogenase: NCF86_10600.

Further reactions
trans-Cinnamate => cis-3-(3-Carboxyethenyl)-3,5-cyclohexadiene-1,2-diol. trans-Cinnamate + Oxygen + NADH + H+ <=> cis-3-(3-Carboxyethenyl)-3,5-cyclohexadiene-1,2-diol + NAD+ (R06783, EC 1.14.12.19). Catalysed by 3-phenylpropionate/trans-cinnamate dioxygenase ferredoxin reductase component: NCF86_10565, NCF86_13500, NCF86_16560.
2-Hydroxy-6-oxoocta-2,4,7-trienoate => Acrylic acid + 2-Hydroxy-2,4-pentadienoate. 2-Hydroxy-6-oxoocta-2,4,7-trienoate + H2O <=> 2-Hydroxy-2,4-pentadienoate + Acrylic acid (R05362, EC 3.7.1.9). Catalysed by 2-hydroxymuconate-semialdehyde hydrolase: NCF86_10580.
Phenylpropanoate => cis-3-(Carboxy-ethyl)-3,5-cyclo-hexadiene-1,2-diol. Phenylpropanoate + Oxygen + NADH + H+ <=> cis-3-(Carboxy-ethyl)-3,5-cyclo-hexadiene-1,2-diol + NAD+ (R06782, EC 1.14.12.19). Catalysed by 3-phenylpropionate/trans-cinnamate dioxygenase ferredoxin reductase component: NCF86_10565, NCF86_13500, NCF86_16560.
1-Hydroxymethylnaphthalene => 1-Naphthaldehyde. 1-Hydroxymethylnaphthalene + NAD+ <=> 1-Naphthaldehyde + NADH + H+ (R06917, EC 1.1.1.1). Catalysed by S-(hydroxymethyl)glutathione dehydrogenase / alcohol dehydrogenase: NCF86_01060, NCF86_14570.
(2-Naphthyl)methanol => 2-Naphthaldehyde. (2-Naphthyl)methanol + NAD+ <=> 2-Naphthaldehyde + NADH + H+ (R06927, EC 1.1.1.1). Catalysed by S-(hydroxymethyl)glutathione dehydrogenase / alcohol dehydrogenase: NCF86_01060, NCF86_14570.
